Pathway: Microbial metabolism in diverse environments - Burkholderia pseudomallei MSHR146 (part 1 of 3)
KEGG pathway bpsu01120
Organism: Burkholderia pseudomallei MSHR146 (Prokaryotes > Bacteria > Betaproteobacteria > Burkholderia)
Genes are placed on KEGG's reference pathway by orthology. The organism may not use every step.
Class: Pathway map

Pentose phosphate pathway (Pentose phosphate cycle) (module M00004, complete in this genome):
Step 1: beta-D-Glucose 6-phosphate <=> D-Glucono-1,5-lactone 6-phosphate. beta-D-Glucose 6-phosphate + NADP+ <=> D-Glucono-1,5-lactone 6-phosphate + NADPH + H+ (R02736, EC 1.1.1.363, 1.1.1.49). Catalysed by glucose-6-phosphate 1-dehydrogenase: zwf (BBN_830). Alternatively: beta-D-Glucose 6-phosphate + NAD+ <=> D-Glucono-1,5-lactone 6-phosphate + NADH + H+ (R10907, EC 1.1.1.363). Catalysed by glucose-6-phosphate 1-dehydrogenase: zwf.
Step 2: D-Glucono-1,5-lactone 6-phosphate <=> 6-Phospho-D-gluconate. D-Glucono-1,5-lactone 6-phosphate + H2O <=> 6-Phospho-D-gluconate (R02035, EC 3.1.1.31). Catalysed by 6-phosphogluconolactonase: BBN_829; 6-phosphogluconolactonase: BBN_2462.
Step 3: 6-Phospho-D-gluconate <=> D-Ribulose 5-phosphate. 6-Phospho-D-gluconate + NADP+ <=> D-Ribulose 5-phosphate + CO2 + NADPH + H+ (R01528, EC 1.1.1.44). Catalysed by 6-phosphogluconate dehydrogenase: gnd (BBN_5207). Alternatively: 6-Phospho-D-gluconate + NAD+ <=> D-Ribulose 5-phosphate + CO2 + NADH + H+ (R10221, EC 1.1.1.343). Catalysed by 6-phosphogluconate dehydrogenase: gnd.
Step 4: D-Ribulose 5-phosphate <=> D-Xylulose 5-phosphate (R01529, EC 5.1.3.1). Catalysed by ribulose-phosphate 3-epimerase: rpe (BBN_373).
Step 5: From the product of step 3: D-Ribulose 5-phosphate <=> D-Ribose 5-phosphate. D-Ribose 5-phosphate <=> D-Ribulose 5-phosphate (R01056, EC 5.3.1.6). Catalysed by ribose 5-phosphate isomerase A: rpiA (BBN_1864); ribose 5-phosphate isomerase B: rpiB (BBN_3640).
Step 6: D-Ribose 5-phosphate + D-Xylulose 5-phosphate <=> Sedoheptulose 7-phosphate + D-Glyceraldehyde 3-phosphate. Sedoheptulose 7-phosphate + D-Glyceraldehyde 3-phosphate <=> D-Ribose 5-phosphate + D-Xylulose 5-phosphate (R01641, EC 2.2.1.1). Catalysed by transketolase: BBN_1236, BBN_1237, tkt (BBN_480).
Step 7: Sedoheptulose 7-phosphate + D-Glyceraldehyde 3-phosphate <=> D-Erythrose 4-phosphate + D-Fructose 6-phosphate (R08575, EC 2.2.1.2). Catalysed by transaldolase: tal (BBN_2475).
Step 8: D-Erythrose 4-phosphate + D-Xylulose 5-phosphate <=> D-Fructose 6-phosphate + D-Glyceraldehyde 3-phosphate. D-Fructose 6-phosphate + D-Glyceraldehyde 3-phosphate <=> D-Erythrose 4-phosphate + D-Xylulose 5-phosphate (R01067, EC 2.2.1.1). Catalysed by transketolase: BBN_1236, BBN_1237, tkt.
Step 9: D-Fructose 6-phosphate <=> alpha-D-Glucose 6-phosphate. alpha-D-Glucose 6-phosphate <=> D-Fructose 6-phosphate (R13199, EC 5.3.1.9). Catalysed by glucose-6-phosphate isomerase: BBN_1406.
Step 10: alpha-D-Glucose 6-phosphate <=> beta-D-Glucose 6-phosphate (R02739, EC 5.3.1.9). Catalysed by glucose-6-phosphate isomerase: BBN_1406.

Benzoate degradation, benzoate => catechol / methylbenzoate => methylcatechol (module M00551, complete in this genome):
Step 1: Benzoate <=> (1R,6S)-1,6-Dihydroxycyclohexa-2,4-diene-1-carboxylate. Benzoate + NADH + H+ + Oxygen <=> (1R,6S)-1,6-Dihydroxycyclohexa-2,4-diene-1-carboxylate + NAD+ (R05621, EC 1.14.12.10). Catalysed by benzoate/toluate 1,2-dioxygenase subunit alpha: benA (BBN_5368); benzoate/toluate 1,2-dioxygenase subunit beta: benB (BBN_5369); benzoate/toluate 1,2-dioxygenase reductase component: benC (BBN_5370).
Step 2: (1R,6S)-1,6-Dihydroxycyclohexa-2,4-diene-1-carboxylate <=> Catechol. (1R,6S)-1,6-Dihydroxycyclohexa-2,4-diene-1-carboxylate + NAD+ <=> Catechol + NADH + CO2 + H+ (R00813, EC 1.3.1.25). Catalysed by dihydroxycyclohexadiene carboxylate dehydrogenase: BBN_5371.
Step 3: New starting compound: Toluate <=> cis-1,2-Dihydroxy-4-methylcyclohexa-3,5-diene-1-carboxylate. Toluate + Oxygen + NADH + H+ <=> cis-1,2-Dihydroxy-4-methylcyclohexa-3,5-diene-1-carboxylate + NAD+ (R05290, EC 1.14.12.-). Catalysed by benzoate/toluate 1,2-dioxygenase subunit alpha: benA; benzoate/toluate 1,2-dioxygenase subunit beta: benB; benzoate/toluate 1,2-dioxygenase reductase component: benC.
Step 4: cis-1,2-Dihydroxy-4-methylcyclohexa-3,5-diene-1-carboxylate <=> 4-Methylcatechol. cis-1,2-Dihydroxy-4-methylcyclohexa-3,5-diene-1-carboxylate + NAD+ <=> 4-Methylcatechol + CO2 + NADH + H+ (R05292, EC 1.3.1.67). Catalysed by dihydroxycyclohexadiene carboxylate dehydrogenase: BBN_5371.
Step 5: New starting compound: o-Toluate <=> 1,2-Dihydroxy-6-methylcyclohexa-3,5-dienecarboxylate. o-Toluate + Oxygen + NADH + H+ <=> 1,2-Dihydroxy-6-methylcyclohexa-3,5-dienecarboxylate + NAD+ (R05428, EC 1.14.12.-). Catalysed by benzoate/toluate 1,2-dioxygenase subunit alpha: benA; benzoate/toluate 1,2-dioxygenase subunit beta: benB; benzoate/toluate 1,2-dioxygenase reductase component: benC.
Step 6: 1,2-Dihydroxy-6-methylcyclohexa-3,5-dienecarboxylate <=> 2,3-Dihydroxytoluene. 1,2-Dihydroxy-6-methylcyclohexa-3,5-dienecarboxylate + NAD+ <=> 2,3-Dihydroxytoluene + NADH + CO2 + H+ (R05314, EC 1.3.1.68). Catalysed by dihydroxycyclohexadiene carboxylate dehydrogenase: BBN_5371.
Step 7: New starting compound: m-Methylbenzoate <=> 1,6-Dihydroxy-5-methylcyclohexa-2,4-dienecarboxylate. m-Methylbenzoate + NADH + Oxygen + H+ <=> 1,6-Dihydroxy-5-methylcyclohexa-2,4-dienecarboxylate + NAD+ (R05665, EC 1.14.12.-). Catalysed by benzoate/toluate 1,2-dioxygenase subunit alpha: benA; benzoate/toluate 1,2-dioxygenase subunit beta: benB; benzoate/toluate 1,2-dioxygenase reductase component: benC.
Step 8: 1,6-Dihydroxy-5-methylcyclohexa-2,4-dienecarboxylate <=> 2,3-Dihydroxytoluene. 1,6-Dihydroxy-5-methylcyclohexa-2,4-dienecarboxylate + NAD+ <=> 2,3-Dihydroxytoluene + CO2 + NADH + H+ (R05309, EC 1.3.1.-). Catalysed by dihydroxycyclohexadiene carboxylate dehydrogenase: BBN_5371.

Methylcitrate cycle (module M00982, complete in this genome):
Step 1: Oxaloacetate + Propanoyl-CoA <=> 2-Methylcitrate. 2-Methylcitrate + CoA <=> Propanoyl-CoA + Oxaloacetate + H2O (R00931, EC 2.3.3.5). Catalysed by 2-methylcitrate synthase: BBN_3589.
Step 2: 2-Methylcitrate <=> 2-Methyl-trans-aconitate. 2-Methylcitrate <=> 2-Methyl-trans-aconitate + H2O (R11263, EC 4.2.1.117). Catalysed by 2-methylcitrate dehydratase (2-methyl-trans-aconitate forming): acnD (BBN_3590).
Step 3: 2-Methyl-trans-aconitate <=> (Z)-But-2-ene-1,2,3-tricarboxylate (R11264, EC 5.3.3.-). Catalysed by 2-methylaconitate isomerase: prpF (BBN_3591).
  Alternative to steps 2-3: 2-Methylcitrate <=> (Z)-But-2-ene-1,2,3-tricarboxylate. 2-Methylcitrate <=> (Z)-But-2-ene-1,2,3-tricarboxylate + H2O (R04424, EC 4.2.1.79). Catalysed by 2-methylcitrate dehydratase: prpD (BBN_5180), BBN_5648.
Step 4: (Z)-But-2-ene-1,2,3-tricarboxylate <=> (2S,3R)-3-Hydroxybutane-1,2,3-tricarboxylate. (2S,3R)-3-Hydroxybutane-1,2,3-tricarboxylate <=> (Z)-But-2-ene-1,2,3-tricarboxylate + H2O (R04425, EC 4.2.1.99). Catalysed by aconitate hydratase A / 2-methylisocitrate dehydratase: acnA (BBN_5181).
Step 5: (2S,3R)-3-Hydroxybutane-1,2,3-tricarboxylate <=> Succinate. (2S,3R)-3-Hydroxybutane-1,2,3-tricarboxylate <=> Pyruvate + Succinate (R00409, EC 4.1.3.30). Catalysed by isocitrate/methylisocitrate lyase: aceA (BBN_1275); methylisocitrate lyase: prpB (BBN_3588).
Step 6: Succinate <=> Fumarate. Quinone + Succinate <=> Hydroquinone + Fumarate (R02164, EC 1.3.5.1). Catalysed by succinate dehydrogenase flavoprotein subunit: sdhA (BBN_5173); succinate dehydrogenase iron-sulfur subunit: BBN_5172, BBN_5757; succinate dehydrogenase cytochrome b subunit: sdhC (BBN_5175); succinate dehydrogenase membrane anchor subunit: sdhD (BBN_5174).
Step 7: Fumarate <=> (S)-Malate. (S)-Malate <=> Fumarate + H2O (R01082, EC 4.2.1.2). Catalysed by fumarate hydratase, class I: BBN_3776; fumarate hydratase, class II: fumC (BBN_963).
Step 8: (S)-Malate <=> Oxaloacetate. (S)-Malate + NAD+ <=> Oxaloacetate + NADH + H+ (R00342, EC 1.1.1.37). Catalysed by malate dehydrogenase: mdh (BBN_5177).

Entner-Doudoroff pathway, glucose-6P => glyceraldehyde-3P + pyruvate (module M00008, complete in this genome):
Step 1: beta-D-Glucose 6-phosphate <=> D-Glucono-1,5-lactone 6-phosphate. Reaction R02736 (zwf), as in step 1 of module M00004.
Step 2: D-Glucono-1,5-lactone 6-phosphate <=> 6-Phospho-D-gluconate. Reaction R02035 (BBN_829, BBN_2462), as in step 2 of module M00004.
Step 3: 6-Phospho-D-gluconate <=> 2-Dehydro-3-deoxy-6-phospho-D-gluconate. 6-Phospho-D-gluconate <=> 2-Dehydro-3-deoxy-6-phospho-D-gluconate + H2O (R02036, EC 4.2.1.12). Catalysed by phosphogluconate dehydratase: edd (BBN_501).
Step 4: 2-Dehydro-3-deoxy-6-phospho-D-gluconate <=> D-Glyceraldehyde 3-phosphate + Pyruvate (R05605, EC 4.1.2.14). Catalysed by 2-dehydro-3-deoxyphosphogluconate aldolase / (4S)-4-hydroxy-2-oxoglutarate aldolase: eda (BBN_502).

Assimilatory sulfate reduction, sulfate => H2S (module M00176, complete in this genome):
Step 1: Sulfate <=> Adenylyl sulfate. ATP + Sulfate <=> Diphosphate + Adenylyl sulfate (R00529, EC 2.7.7.4). Catalysed by sulfate adenylyltransferase subunit 1: cysN (BBN_2610); sulfate adenylyltransferase subunit 2: cysD (BBN_1242), cysD (BBN_2611).
Step 2: Adenylyl sulfate <=> 3'-Phosphoadenylyl sulfate. ATP + Adenylyl sulfate <=> ADP + 3'-Phosphoadenylyl sulfate (R00509, EC 2.7.1.25). Catalysed by adenylylsulfate kinase: cysC (BBN_1090), cysC (BBN_1226), BBN_1669, cysC (BBN_5393).
Step 3: 3'-Phosphoadenylyl sulfate <=> Sulfite. Thioredoxin + 3'-Phosphoadenylyl sulfate <=> Thioredoxin disulfide + Sulfite + Adenosine 3',5'-bisphosphate (R02021, EC 1.8.4.8). Catalysed by phosphoadenosine phosphosulfate reductase: BBN_2612.
Step 4: Sulfite <=> Hydrogen sulfide. Hydrogen sulfide + 3 NADP+ + 3 H2O <=> Sulfite + 3 NADPH + 3 H+ (R00858, EC 1.8.1.2). Catalysed by sulfite reductase (NADPH) flavoprotein alpha-component: BBN_4671, BBN_4909; sulfite reductase (NADPH) hemoprotein beta-component: BBN_2253, BBN_2614.

Catechol ortho-cleavage, catechol => 3-oxoadipate (module M00568, complete in this genome):
Step 1: Catechol <=> cis,cis-Muconate. Catechol + Oxygen <=> cis,cis-Muconate (R00817, EC 1.13.11.1). Catalysed by catechol 1,2-dioxygenase: catA (BBN_5356).
Step 2: cis,cis-Muconate <=> (S)-5-Oxo-2,5-dihydrofuran-2-acetate (R06989, EC 5.5.1.1). Catalysed by muconate cycloisomerase: catB (BBN_5355).
Step 3: (S)-5-Oxo-2,5-dihydrofuran-2-acetate <=> 2-Oxo-2,3-dihydrofuran-5-acetate (R06990, EC 5.3.3.4). Catalysed by muconolactone D-isomerase: catC (BBN_5357).
Step 4: 2-Oxo-2,3-dihydrofuran-5-acetate <=> 3-Oxoadipate. 2-Oxo-2,3-dihydrofuran-5-acetate + H2O <=> 3-Oxoadipate (R02991, EC 3.1.1.24). Catalysed by 3-oxoadipate enol-lactonase: pcaD (BBN_5902).

Assimilatory nitrate reduction, nitrate => ammonia (module M00531, complete in this genome):
Step 1: Nitrate <=> Nitrite. Nitrite + Acceptor + H2O <=> Nitrate + Reduced acceptor (R00798, EC 1.7.99.-). Catalysed by nitrate reductase / nitrite oxidoreductase, alpha subunit: BBN_1130, BBN_4586; nitrate reductase / nitrite oxidoreductase, beta subunit: narH (BBN_1129); assimilatory nitrate reductase catalytic subunit: BBN_3018; nitrate reductase gamma subunit: narI (BBN_1127), narI (BBN_4582).
Step 2: Nitrite <=> Ammonia. Ammonia + 3 NAD+ + 2 H2O <=> Nitrite + 3 NADH + 3 H+ (R00787, EC 1.7.1.15, 1.7.1.4). Catalysed by nitrite reductase (NADH) large subunit: nirB (BBN_4673); nitrite reductase (NADH) small subunit: nirD (BBN_4672); nitrite reductase [NAD(P)H] small subunit: nirD (BBN_3017); nitrite reductase [NAD(P)H] large subunit: nirB (BBN_3016). Alternatively: Ammonia + 3 NADP+ + 2 H2O <=> Nitrite + 3 NADPH + 3 H+ (R00789, EC 1.7.1.4). Catalysed by nitrite reductase [NAD(P)H] small subunit: nirD; nitrite reductase [NAD(P)H] large subunit: nirB.

Anthranilate degradation, anthranilate => catechol (module M00637, complete in this genome):
Step 1: Anthranilate <=> Catechol. Anthranilate + Oxygen + NADH + H+ <=> Catechol + Ammonia + CO2 + NAD+ (R00823, EC 1.14.12.1). Catalysed by anthranilate 1,2-dioxygenase large subunit: BBN_5352; anthranilate 1,2-dioxygenase small subunit: BBN_5351; anthranilate 1,2-dioxygenase ferredoxin component: ndoA (BBN_5350); anthranilate 1,2-dioxygenase ferredoxin reductase component: BBN_5349. Alternatively: Anthranilate + Oxygen + NADPH + H+ <=> Catechol + Ammonia + CO2 + NADP+ (R00825, EC 1.14.12.1). Catalysed by anthranilate 1,2-dioxygenase large subunit: BBN_5352; anthranilate 1,2-dioxygenase small subunit: BBN_5351; anthranilate 1,2-dioxygenase ferredoxin component: ndoA; anthranilate 1,2-dioxygenase ferredoxin reductase component: BBN_5349.

Phosphate acetyltransferase-acetate kinase pathway, acetyl-CoA => acetate (module M00579, complete in this genome):
Step 1: Acetyl-CoA <=> Acetyl phosphate. Acetyl-CoA + Orthophosphate <=> CoA + Acetyl phosphate (R00230, EC 2.3.1.8). Catalysed by phosphate acetyltransferase: BBN_5422.
Step 2: Acetyl phosphate <=> Acetate. ATP + Acetate <=> ADP + Acetyl phosphate (R00315, EC 2.7.2.1). Catalysed by acetate kinase: ackA (BBN_5423).

Reductive pentose phosphate cycle (Calvin cycle) (module M00165, partly present):
Step 1: CO2 + D-Ribulose 1,5-bisphosphate <=> 3-Phospho-D-glycerate. Reaction R00024. No gene is listed for this step.
Step 2: 3-Phospho-D-glycerate <=> 3-Phospho-D-glyceroyl phosphate. ATP + 3-Phospho-D-glycerate <=> ADP + 3-Phospho-D-glyceroyl phosphate (R01512, EC 2.7.2.3). Catalysed by phosphoglycerate kinase: BBN_2776.
Step 3: 3-Phospho-D-glyceroyl phosphate <=> D-Glyceraldehyde 3-phosphate. D-Glyceraldehyde 3-phosphate + Orthophosphate + NAD+ <=> 3-Phospho-D-glyceroyl phosphate + NADH + H+ (R01061, EC 1.2.1.12). Catalysed by glyceraldehyde 3-phosphate dehydrogenase (phosphorylating): gap (BBN_481).
Step 4: D-Glyceraldehyde 3-phosphate <=> Glycerone phosphate (R01015, EC 5.3.1.1). Catalysed by triosephosphate isomerase (TIM): tpiA (BBN_2375).
Step 5: D-Glyceraldehyde 3-phosphate + Glycerone phosphate <=> D-Fructose 1,6-bisphosphate. D-Fructose 1,6-bisphosphate <=> Glycerone phosphate + D-Glyceraldehyde 3-phosphate (R01068, EC 4.1.2.13). Catalysed by fructose-bisphosphate aldolase, class II: fba (BBN_2774).
Step 6: D-Fructose 1,6-bisphosphate <=> D-Fructose 6-phosphate. D-Fructose 1,6-bisphosphate + H2O <=> D-Fructose 6-phosphate + Orthophosphate (R00762, EC 3.1.3.11). Catalysed by fructose-1,6-bisphosphatase I: BBN_884.
Step 7: D-Fructose 6-phosphate + D-Glyceraldehyde 3-phosphate <=> D-Erythrose 4-phosphate + D-Xylulose 5-phosphate. Reaction R01067 (BBN_1236, BBN_1237, tkt), as in step 8 of module M00004.
Step 8: D-Erythrose 4-phosphate + Glycerone phosphate <=> Sedoheptulose 1,7-bisphosphate. Sedoheptulose 1,7-bisphosphate <=> Glycerone phosphate + D-Erythrose 4-phosphate (R01829, EC 4.1.2.13). Catalysed by fructose-bisphosphate aldolase, class II: fba.
Step 9: From the product of step 7: D-Erythrose 4-phosphate + D-Fructose 6-phosphate <=> Sedoheptulose 7-phosphate + D-Glyceraldehyde 3-phosphate. Reaction R08575 (tal), as in step 7 of module M00004.
Step 10: From the product of step 8: Sedoheptulose 1,7-bisphosphate <=> Sedoheptulose 7-phosphate. Reaction R01845. No gene is listed for this step.
Step 11: Sedoheptulose 7-phosphate + D-Glyceraldehyde 3-phosphate <=> D-Ribose 5-phosphate + D-Xylulose 5-phosphate. Reaction R01641 (BBN_1236, BBN_1237, tkt), as in step 6 of module M00004.
Step 12: D-Ribose 5-phosphate <=> D-Ribulose 5-phosphate. Reaction R01056 (rpiA, rpiB), as in step 5 of module M00004.
Step 13: From the product of step 11: D-Xylulose 5-phosphate <=> D-Ribulose 5-phosphate. Reaction R01529 (rpe), as in step 4 of module M00004.
Step 14: D-Ribulose 5-phosphate <=> D-Ribulose 1,5-bisphosphate. Reaction R01523. No gene is listed for this step.

Reductive citrate cycle (Arnon-Buchanan cycle) (module M00173, partly present):
Step 1: Acetyl-CoA <=> Pyruvate. Reaction R01196 or R10866. No gene is listed for this step.
Step 2: Pyruvate <=> Phosphoenolpyruvate. ATP + Pyruvate + H2O <=> AMP + Phosphoenolpyruvate + Orthophosphate (R00199, EC 2.7.9.2). Catalysed by pyruvate, water dikinase: ppsA (BBN_1323).
Step 3: Phosphoenolpyruvate <=> Oxaloacetate. Orthophosphate + Oxaloacetate <=> H2O + Phosphoenolpyruvate + CO2 (R00345, EC 4.1.1.31). Catalysed by phosphoenolpyruvate carboxylase: BBN_2557.
Step 4: Oxaloacetate <=> (S)-Malate. Reaction R00342 (mdh), as in step 8 of module M00982.
Step 5: (S)-Malate <=> Fumarate. Reaction R01082 (BBN_3776, fumC), as in step 7 of module M00982.
Step 6: Fumarate <=> Succinate. Reaction R02164 (sdhA, BBN_5172, BBN_5757, sdhC, sdhD), as in step 6 of module M00982.
Step 7: Succinate <=> Succinyl-CoA. ATP + Succinate + CoA <=> ADP + Orthophosphate + Succinyl-CoA (R00405, EC 6.2.1.5). Catalysed by succinyl-CoA synthetase alpha subunit: sucD (BBN_2792); succinyl-CoA synthetase beta subunit: sucC (BBN_2793).
Step 8: Succinyl-CoA <=> 2-Oxoglutarate. Reaction R01197. No gene is listed for this step.
Step 9: 2-Oxoglutarate <=> Isocitrate. Isocitrate + NADP+ <=> 2-Oxoglutarate + CO2 + NADPH + H+ (R00267, EC 1.1.1.42). Catalysed by isocitrate dehydrogenase: icd (BBN_2674).
Step 10: Isocitrate <=> cis-Aconitate. Isocitrate <=> cis-Aconitate + H2O (R01900, EC 4.2.1.3). Catalysed by aconitate hydratase: acnA.
Step 11: cis-Aconitate <=> Citrate. Citrate <=> cis-Aconitate + H2O (R01325, EC 4.2.1.3). Catalysed by aconitate hydratase: acnA.
Step 12: Citrate <=> (3S)-Citryl-CoA. Reaction R01322. No gene is listed for this step.
Step 13: (3S)-Citryl-CoA <=> Oxaloacetate + Acetyl-CoA. Reaction R00354. No gene is listed for this step.

Phenylacetate degradation, phenylaxetate => acetyl-CoA/succinyl-CoA (module M00878, partly present):
Step 1: Phenylacetic acid <=> Phenylacetyl-CoA. ATP + Phenylacetic acid + CoA <=> AMP + Diphosphate + Phenylacetyl-CoA (R02539, EC 6.2.1.30). Catalysed by phenylacetate-CoA ligase: paaF (BBN_377), BBN_4158.
Step 2: Phenylacetyl-CoA <=> 2-(1,2-Epoxy-1,2-dihydrophenyl)acetyl-CoA. Phenylacetyl-CoA + Oxygen + NADPH + H+ <=> 2-(1,2-Epoxy-1,2-dihydrophenyl)acetyl-CoA + H2O + NADP+ (R09838, EC 1.14.13.149). Catalysed by ring-1,2-phenylacetyl-CoA epoxidase subunit PaaA: BBN_179; ring-1,2-phenylacetyl-CoA epoxidase subunit PaaB: BBN_178; ring-1,2-phenylacetyl-CoA epoxidase subunit PaaC: BBN_177; ring-1,2-phenylacetyl-CoA epoxidase subunit PaaD: paaJ (BBN_176); ring-1,2-phenylacetyl-CoA epoxidase subunit PaaE: BBN_175.
Step 3: 2-(1,2-Epoxy-1,2-dihydrophenyl)acetyl-CoA <=> 2-Oxepin-2(3H)-ylideneacetyl-CoA (R09837, EC 5.3.3.18). Catalysed by 2-(1,2-epoxy-1,2-dihydrophenyl)acetyl-CoA isomerase: paaB (BBN_379), BBN_4155.
Step 4: 2-Oxepin-2(3H)-ylideneacetyl-CoA <=> 3-Oxo-5,6-dehydrosuberyl-CoA semialdehyde. Reaction R09836. No gene is listed for this step.
Step 5: 3-Oxo-5,6-dehydrosuberyl-CoA semialdehyde <=> 3-Oxo-5,6-dehydrosuberyl-CoA. Reaction R09820. No gene is listed for this step.
Step 6: 3-Oxo-5,6-dehydrosuberyl-CoA <=> 5-Carboxy-2-pentenoyl-CoA. 3-Oxo-5,6-dehydrosuberyl-CoA + CoA <=> 5-Carboxy-2-pentenoyl-CoA + Acetyl-CoA (R09839, EC 2.3.1.223). Catalysed by 2-(1,2-epoxy-1,2-dihydrophenyl)acetyl-CoA isomerase: paaB, BBN_4155.
Step 7: 5-Carboxy-2-pentenoyl-CoA <=> (3S)-3-Hydroxyadipyl-CoA. 5-Carboxy-2-pentenoyl-CoA + H2O <=> (3S)-3-Hydroxyadipyl-CoA (R06942, EC 4.2.1.17). Catalysed by enoyl-CoA hydratase: BBN_382; 3-hydroxyacyl-CoA dehydrogenase / enoyl-CoA hydratase / 3-hydroxybutyryl-CoA epimerase: BBN_3462.
Step 8: (3S)-3-Hydroxyadipyl-CoA <=> 3-Oxoadipyl-CoA. (3S)-3-Hydroxyadipyl-CoA + NAD+ <=> 3-Oxoadipyl-CoA + NADH + H+ (R06941, EC 1.1.1.35). Catalysed by 3-hydroxyacyl-CoA dehydrogenase / enoyl-CoA hydratase / 3-hydroxybutyryl-CoA epimerase: BBN_3462.
Step 9: 3-Oxoadipyl-CoA <=> Succinyl-CoA. Succinyl-CoA + Acetyl-CoA <=> CoA + 3-Oxoadipyl-CoA (R00829, EC 2.3.1.16, 2.3.1.174). Catalysed by acetyl-CoA acyltransferase: BBN_2900; 3-oxoadipyl-CoA thiolase: pcaF (BBN_3662), pcaF (BBN_380).

Denitrification, nitrate => nitrogen (module M00529, partly present):
Step 1: Nitrate <=> Nitrite. Reaction R00798 (BBN_1130, BBN_4586, narH, BBN_3018, narI), as in step 1 of module M00531.
Step 2: Nitrite <=> Nitric oxide. Nitric oxide + H2O + Ferricytochrome c <=> Nitrite + Ferrocytochrome c + H+ (R00783, EC 1.7.2.1). Catalysed by nitrite reductase (NO-forming): BBN_4897, nirK (BBN_4934). Alternatively: Nitric oxide + H2O + Oxidized azurin <=> Nitrite + Reduced azurin + H+ (R00785, EC 1.7.2.1). Catalysed by nitrite reductase (NO-forming): BBN_4897, nirK.
Step 3: Nitric oxide <=> Nitrous oxide. 2 Nitric oxide + 2 Ferrocytochrome c + 2 H+ <=> Nitrous oxide + 2 Ferricytochrome c + H2O (R00294, EC 1.7.2.5). Catalysed by nitric oxide reductase subunit B: BBN_1087, BBN_4896.
Step 4: Nitrous oxide <=> Nitrogen. Nitrogen + 2 Ferricytochrome c + H2O <=> Nitrous oxide + 2 Ferrocytochrome c + 2 H+ (R02804, EC 1.7.2.4). Catalysed by nitrous-oxide reductase: nosZ (BBN_1612).

Ectoine biosynthesis, aspartate => ectoine (module M00033, partly present):
Step 1: L-Aspartate <=> 4-Phospho-L-aspartate. ATP + L-Aspartate <=> ADP + 4-Phospho-L-aspartate (R00480, EC 2.7.2.4). Catalysed by aspartate kinase: BBN_1219.
Step 2: 4-Phospho-L-aspartate <=> L-Aspartate 4-semialdehyde. L-Aspartate 4-semialdehyde + Orthophosphate + NADP+ <=> 4-Phospho-L-aspartate + NADPH + H+ (R02291, EC 1.2.1.11). Catalysed by aspartate-semialdehyde dehydrogenase: asd (BBN_5156).
Step 3: L-Aspartate 4-semialdehyde <=> L-2,4-Diaminobutanoate. L-Glutamate + L-Aspartate 4-semialdehyde <=> 2-Oxoglutarate + L-2,4-Diaminobutanoate (R06977, EC 2.6.1.76). Catalysed by diaminobutyrate-2-oxoglutarate transaminase: BBN_3054, BBN_5087.
Step 4: L-2,4-Diaminobutanoate <=> N(gamma)-Acetyldiaminobutyrate. Reaction R06978. No gene is listed for this step.
Step 5: N(gamma)-Acetyldiaminobutyrate <=> Ectoine. Reaction R06979. No gene is listed for this step.

Homoprotocatechuate degradation, homoprotocatechuate => 2-oxohept-3-enedioate (module M00533, partly present):
Step 1: 3,4-Dihydroxyphenylacetate <=> 2-Hydroxy-5-carboxymethylmuconate semialdehyde. 3,4-Dihydroxyphenylacetate + Oxygen <=> 2-Hydroxy-5-carboxymethylmuconate semialdehyde (R03303, EC 1.13.11.15). Catalysed by 3,4-dihydroxyphenylacetate 2,3-dioxygenase: hpaD (BBN_4096).
Step 2: 2-Hydroxy-5-carboxymethylmuconate semialdehyde <=> 5-Carboxymethyl-2-hydroxymuconate. 2-Hydroxy-5-carboxymethylmuconate semialdehyde + NAD+ + H2O <=> 5-Carboxymethyl-2-hydroxymuconate + NADH + H+ (R04418, EC 1.2.1.60). Catalysed by 5-carboxymethyl-2-hydroxymuconic-semialdehyde dehydrogenase: hpaE (BBN_4095).
Step 3: 5-Carboxymethyl-2-hydroxymuconate <=> 5-Carboxy-2-oxohept-3-enedioate (R04379, EC 5.3.3.10). Catalysed by 5-carboxymethyl-2-hydroxymuconate isomerase: hpcD (BBN_4097).
Step 4: 5-Carboxy-2-oxohept-3-enedioate <=> 2-Hydroxyhepta-2,4-dienedioate. Reaction R04380. No gene is listed for this step.
Step 5: 2-Hydroxyhepta-2,4-dienedioate <=> 2-Oxohept-3-enedioate. Reaction R04134. No gene is listed for this step.

Galacturonate degradation, bacteria, galacturonate => pyruvate + glyceraldehyde-3P (module M00631, partly present):
Step 1: D-Galacturonate <=> D-Tagaturonate. Reaction R01983. No gene is listed for this step.
Step 2: D-Tagaturonate <=> D-Altronate. Reaction R02555. No gene is listed for this step.
Step 3: D-Altronate <=> 2-Dehydro-3-deoxy-D-gluconate. D-Altronate <=> 2-Dehydro-3-deoxy-D-gluconate + H2O (R01540, EC 4.2.1.7). Catalysed by altronate dehydratase small subunit: BBN_4243; altronate dehydratase large subunit: BBN_4188, BBN_4244.
Step 4: 2-Dehydro-3-deoxy-D-gluconate <=> 2-Dehydro-3-deoxy-6-phospho-D-gluconate. ATP + 2-Dehydro-3-deoxy-D-gluconate <=> ADP + 2-Dehydro-3-deoxy-6-phospho-D-gluconate (R01541, EC 2.7.1.45). Catalysed by 2-dehydro-3-deoxygluconokinase: BBN_1534.
Step 5: 2-Dehydro-3-deoxy-6-phospho-D-gluconate <=> Pyruvate + D-Glyceraldehyde 3-phosphate. Reaction R05605 (eda), as in step 4 of module M00008.

Dimethylsulfoniopropionate (DMSP) degradation, demethylation pathway, DMSP => methanethiol (module M00990, partly present):
Step 1: S,S-Dimethyl-beta-propiothetin <=> 3-(Methylthio)propanoate. Reaction R10333. No gene is listed for this step.
Step 2: 3-(Methylthio)propanoate <=> 3-(Methylthio)propanoyl-CoA. ATP + 3-(Methylthio)propanoate + CoA <=> AMP + Diphosphate + 3-(Methylthio)propanoyl-CoA (R10820, EC 6.2.1.44). Catalysed by 3-(methylthio)propionyl---CoA ligase: BBN_1416, BBN_4133.
Step 3: 3-(Methylthio)propanoyl-CoA <=> 3-(Methylthio)acryloyl-CoA. 3-(Methylthio)propanoyl-CoA + Acceptor <=> 3-(Methylthio)acryloyl-CoA + Reduced acceptor (R11130, EC 1.3.99.41). Catalysed by 3-(methylsulfanyl)propanoyl-CoA dehydrogenase: BBN_2902, BBN_933.
Step 4: 3-(Methylthio)acryloyl-CoA <=> Methanethiol + Acetaldehyde. Reaction R10936. No gene is listed for this step.

Further reactions:
  Acetyl-CoA <=> Malonyl-CoA. ATP + Acetyl-CoA + HCO3- <=> ADP + Orthophosphate + Malonyl-CoA (R00742, EC 6.4.1.2). Catalysed by acetyl-CoA carboxylase, biotin carboxylase subunit: accC (BBN_3578), accC (BBN_449); acetyl-CoA carboxylase carboxyl transferase subunit alpha: accA (BBN_1217); acetyl-CoA carboxylase carboxyl transferase subunit beta: accD (BBN_5149); acetyl-CoA carboxylase biotin carboxyl carrier protein: BBN_3579, accB (BBN_450).
  3-Hydroxypropionyl-CoA <=> Propenoyl-CoA. 3-Hydroxypropionyl-CoA <=> Propenoyl-CoA + H2O (R03045, EC 4.2.1.17). Catalysed by enoyl-CoA hydratase: BBN_382; 3-hydroxyacyl-CoA dehydrogenase / enoyl-CoA hydratase / 3-hydroxybutyryl-CoA epimerase: BBN_3462.
  Crotonoyl-CoA <=> (S)-3-Hydroxybutanoyl-CoA. (S)-3-Hydroxybutanoyl-CoA <=> Crotonoyl-CoA + H2O (R03026, EC 4.2.1.17). Catalysed by enoyl-CoA hydratase: BBN_382; 3-hydroxyacyl-CoA dehydrogenase / enoyl-CoA hydratase / 3-hydroxybutyryl-CoA epimerase: BBN_3462.
  (S)-3-Hydroxybutanoyl-CoA <=> Acetoacetyl-CoA. (S)-3-Hydroxybutanoyl-CoA + NAD+ <=> Acetoacetyl-CoA + NADH + H+ (R01975, EC 1.1.1.35). Catalysed by 3-hydroxyacyl-CoA dehydrogenase / enoyl-CoA hydratase / 3-hydroxybutyryl-CoA epimerase: BBN_3462; 3-hydroxyacyl-CoA dehydrogenase: BBN_1417, BBN_2901, BBN_3113.
  Acetoacetyl-CoA <=> Acetyl-CoA. 2 Acetyl-CoA <=> CoA + Acetoacetyl-CoA (R00238, EC 2.3.1.16, 2.3.1.9). Catalysed by acetyl-CoA C-acetyltransferase: BBN_1419, BBN_1530, BBN_1535, BBN_3161, BBN_3463; acetyl-CoA acyltransferase: BBN_2900.
  2-Hydroxymuconate <=> gamma-Oxalocrotonate (R03966, EC 5.3.2.6). Catalysed by 4-oxalocrotonate tautomerase: BBN_3678, BBN_5253.
  4-Hydroxy-2-oxopentanoate <=> Pyruvate + Acetaldehyde. Acetaldehyde + Pyruvate <=> 4-Hydroxy-2-oxopentanoate (R00750, EC 4.1.3.39). Catalysed by 4-hydroxy 2-oxovalerate aldolase: dmpG (BBN_5270).
  Acetaldehyde <=> Acetyl-CoA. Acetaldehyde + CoA + NAD+ <=> Acetyl-CoA + NADH + H+ (R00228, EC 1.2.1.10). Catalysed by acetaldehyde dehydrogenase: BBN_5271.
  2-Hydroxy-5-methyl-cis,cis-muconate <=> 2-Oxo-5-methyl-cis-muconate (R05389, EC 5.3.2.6). Catalysed by 4-oxalocrotonate tautomerase: BBN_3678, BBN_5253.
  Acetoacetyl-CoA <=> (R)-3-Hydroxybutanoyl-CoA. (R)-3-Hydroxybutanoyl-CoA + NADP+ <=> Acetoacetyl-CoA + NADPH + H+ (R01977, EC 1.1.1.36). Catalysed by acetoacetyl-CoA reductase: phbB-1 (BBN_1531), phbB-1 (BBN_5382).
  Oxaloacetate + Acetyl-CoA <=> Citrate. Citrate + CoA <=> Acetyl-CoA + H2O + Oxaloacetate (R00351, EC 2.3.3.1, 2.3.3.5). Catalysed by citrate synthase: BBN_2682, gltA (BBN_5170); 2-methylcitrate synthase: BBN_3589.
  Isocitrate <=> Oxalosuccinate. Isocitrate + NADP+ <=> Oxalosuccinate + NADPH + H+ (R01899, EC 1.1.1.42). Catalysed by isocitrate dehydrogenase: icd.
  Oxalosuccinate <=> 2-Oxoglutarate. Oxalosuccinate <=> 2-Oxoglutarate + CO2 (R00268, EC 1.1.1.42). Catalysed by isocitrate dehydrogenase: icd.
